Purine metabolism in an organism or community that the file does not name
Subsystem of SsalmonicidaATCC50377 (maureencarey/paradigm), a genome-scale metabolic model of an organism or community that the file does not name. It holds 12 reactions and 84 genes.
The model file names no subsystems; reactions are grouped by the subsystem or pathway that their identifiers have in BiGG, VMH, KEGG or MetaCyc, so a group may be only a fragment of its pathway.

1. Adenylate kinase
   DTMP + Ttp → DTDP + Tdp  (cytoplasm)
   Genes: SS50377_10719-t26_1-p1
   MetaNetX MNXR97835

2. Nucleoside diphosphate kinase  ATPIDP, EC 2.7.4.6
   ATP + IDP → ADP + ITP  (cytoplasm)
   Genes: SS50377_16834-t26_1-p1
   Rhea 30348, 30349; KEGG R00722; MetaNetX MNXR101941

3. Adenylate kinase
   Trimetaphosphate P3O9 + Ttp → 2 Tdp  (cytoplasm)
   Genes: SS50377_10719-t26_1-p1
   MetaNetX MNXR104919

4. Deoxyadenosine kinase, EC 2.7.1.145, 2.7.1.74, 2.7.1.76
   ATP + Deoxyadenosine → ADP + DAMP + H+  (cytoplasm)
   Genes: SS50377_17730-t26_1-p1
   Rhea 23455, 23452; KEGG R02089; MetaNetX MNXR97079

5. DGTP:pyruvate 2-O-phosphotransferase, cytosol, EC 2.7.1.40
   DGDP + H+ + Phosphoenolpyruvate → DGTP + Pyruvate  (cytoplasm)
   Genes: SS50377_10057 or SS50377_16865 or SS50377_18362
   Rhea 30791, 30792; KEGG R01858; MetaNetX MNXR95613

6. Guanylate cyclase, EC 4.6.1.1, 4.6.1.2
   GTP → 3',5'-Cyclic GMP + H+ + Diphosphate  (cytoplasm)
   Genes: SS50377_10064 or SS50377_10453 or SS50377_10628 or SS50377_10641 or SS50377_10896 or SS50377_11553 or SS50377_11555 or SS50377_11557 or SS50377_11939 or SS50377_12053 or SS50377_12088 or SS50377_12129 or SS50377_12213 or SS50377_12597 or SS50377_12636 or SS50377_12645 or SS50377_12864 or SS50377_13233 or SS50377_jh051 or SS50377_13274 or SS50377_13411 or SS50377_13874 or SS50377_14034 or SS50377_14197 or SS50377_14533 or SS50377_14537 or SS50377_14590 or SS50377_14678 or SS50377_jh062 or SS50377_15292 or SS50377_15343 or SS50377_15458 or SS50377_15539 or SS50377_15935 or SS50377_15950 or SS50377_15956 or SS50377_15963 or SS50377_15967 or SS50377_15972 or SS50377_16406 or SS50377_16420 or SS50377_16601 or SS50377_16885 or SS50377_16896 or SS50377_17006 or SS50377_17167 or SS50377_17287 or SS50377_17372 or SS50377_17512 or SS50377_17535 or SS50377_17543 or SS50377_17553 or SS50377_17602 or SS50377_17782 or SS50377_17799 or SS50377_17890 or SS50377_17984 or SS50377_18013 or SS50377_18017 or SS50377_18025 or SS50377_18050 or SS50377_18055 or SS50377_18065 or SS50377_18070 or SS50377_18096 or SS50377_18125 or SS50377_18255 or SS50377_18685 or SS50377_18888 or SS50377_18907 or SS50377_18992 or SS50377_19076
   Rhea 13668, 13667; KEGG R00434; MetaNetX MNXR100463

7. Guanosine 3',5'-cyclic phosphate 5'-nucleotidohydrolase, EC 3.1.4.17, 3.1.4.35
   3',5'-Cyclic GMP + H2O → GMP  (cytoplasm)
   Genes: SS50377_13952-t26_1-p1
   Rhea 16960, 16958; KEGG R01234; MetaNetX MNXR100078

8. GMP-5'-nucleotidase, EC 3.1.3.5
   GMP + H2O → Guanosine + H+ + Phosphate  (cytoplasm)
   Genes: SS50377_16775-t26_1-p1
   Rhea 27715, 27714; KEGG R01227; MetaNetX MNXR100381

9. Adenine phosphoribosyltransferase, EC 2.4.2.7
   5-Amino-1-(5-Phospho-D-ribosyl)imidazole-4-carboxamide + Diphosphate → C04051 + 5-Phospho-alpha-D-ribose 1-diphosphate  (cytoplasm)
   Genes: SS50377_10617 or SS50377_10627 or SS50377_17363
   Rhea 31138, 31136; KEGG R04378; MetaNetX MNXR95483

10. ATP:GDP phosphotransferase, mitochondria, EC 2.7.4.6
   ATP + GDP + H+ → ADP + GTP  (cytoplasm)
   Genes: SS50377_16834-t26_1-p1
   Rhea 27688, 27687; KEGG R00330; MetaNetX MNXR96119

11. APS:ATP adenylyltransferase, EC 2.7.7.53
   Adenosine 5'-phosphosulfate + ATP → P1,P4-Bis(5'-adenosyl) tetraphosphate + Sulfate  (cytoplasm)
   Genes: SS50377_15065
   KEGG R01618; MetaNetX MNXR95863

12. ATP:dGDP phosphotransferase, mitochondria, EC 2.7.4.6
   ATP + DGDP + H+ → ADP + DGTP  (cytoplasm)
   Genes: SS50377_16834-t26_1-p1
   Rhea 27691, 27692; KEGG R01857; MetaNetX MNXR96118

Genes: SS50377_10719-t26_1-p1, SS50377_13952-t26_1-p1, SS50377_16775-t26_1-p1, SS50377_16834-t26_1-p1, SS50377_17730-t26_1-p1, SS50377_10057, SS50377_16865, SS50377_18362, SS50377_10064, SS50377_10453, SS50377_10628, SS50377_10641, SS50377_10896, SS50377_11553, SS50377_11555, SS50377_11557, SS50377_11939, SS50377_12053, SS50377_12088, SS50377_12129, SS50377_12213, SS50377_12597, SS50377_12636, SS50377_12645, SS50377_12864, SS50377_13233, SS50377_jh051, SS50377_13274, SS50377_13411, SS50377_13874, SS50377_14034, SS50377_14197, SS50377_14533, SS50377_14537, SS50377_14590, SS50377_14678, SS50377_jh062, SS50377_15292, SS50377_15343, SS50377_15458, SS50377_15539, SS50377_15935, SS50377_15950, SS50377_15956, SS50377_15963, SS50377_15967, SS50377_15972, SS50377_16406, SS50377_16420, SS50377_16601, SS50377_16885, SS50377_16896, SS50377_17006, SS50377_17167, SS50377_17287, SS50377_17372, SS50377_17512, SS50377_17535, SS50377_17543, SS50377_17553, SS50377_17602, SS50377_17782, SS50377_17799, SS50377_17890, SS50377_17984, SS50377_18013, SS50377_18017, SS50377_18025, SS50377_18050, SS50377_18055, SS50377_18065, SS50377_18070, SS50377_18096, SS50377_18125, SS50377_18255, SS50377_18685, SS50377_18888, SS50377_18907, SS50377_18992, SS50377_19076, SS50377_10617, SS50377_10627, SS50377_17363, SS50377_15065